Achromobacter xylosoxidans EHB_G1408 (cristalzucsd/Achromobacter_xylosoxidans): Membrane Lipid Metabolism
Organism: Achromobacter xylosoxidans
43 reactions and 43 genes.
The model file names no subsystems; reactions are grouped by the subsystem or pathway that their identifiers have in BiGG, VMH, KEGG or MetaCyc, so a group may be only a fragment of its pathway.

reaction | equation | compartment | EC | gene rule | PMID
Acyl-CoA dehydrogenase (octadecanoyl-CoA) | Stearoyl-CoA (n-C18:0CoA) + FAD ⇌ FADH2 + Trans-Octadec-2-enoyl-CoA | cytoplasm | - | fig|222.367.peg.2120 | -
3-hydroxyacyl-CoA dehydratase (3-hydroxyoctadecanoyl-CoA) | (S)-3-Hydroxyoctadecanoyl-CoA ⇌ Trans-Octadec-2-enoyl-CoA + H2O | cytoplasm | 4.2.1.134, 4.2.1.17 | fig|222.367.peg.3578 or fig|222.367.peg.3579 or fig|222.367.peg.5694 or fig|222.367.peg.3617 or fig|222.367.peg.3601 or fig|222.367.peg.2860 or fig|222.367.peg.3255 or fig|222.367.peg.552 or fig|222.367.peg.375 or fig|222.367.peg.255 or fig|222.367.peg.2118 or fig|222.367.peg.2101 or fig|222.367.peg.2493 | -
3-cis-2-trans-enoyl-CoA isomerase | Octadecenoyl-CoA (n-C18:1CoA) ⇌ Trans-Octadec-2-enoyl-CoA | cytoplasm | 5.3.3.8 | fig|222.367.peg.2118 | -
Acyl-CoA dehydrogenase (dodecanoyl-CoA) | Dodecanoyl-CoA (n-C12:0CoA) + FAD ⇌ FADH2 + Trans-Dodec-2-enoyl-CoA | cytoplasm | 1.3.99.3, 1.3.99.-, 1.3.3.6, 1.3.8.8, 1.3.8.7 | fig|222.367.peg.3603 or fig|222.367.peg.550 or fig|222.367.peg.3059 | -
3-hydroxyacyl-CoA dehydratase (3-hydroxydodecanoyl-CoA) | (S)-3-Hydroxydodecanoyl-CoA ⇌ H2O + Trans-Dodec-2-enoyl-CoA | cytoplasm | 4.2.1.17, 4.2.1.74 | fig|222.367.peg.3578 or fig|222.367.peg.3579 or fig|222.367.peg.5694 or fig|222.367.peg.3617 or fig|222.367.peg.3601 or fig|222.367.peg.2860 or fig|222.367.peg.3255 or fig|222.367.peg.552 or fig|222.367.peg.375 or fig|222.367.peg.255 or fig|222.367.peg.2118 or fig|222.367.peg.2101 or fig|222.367.peg.2493 | -
Acyl-CoA dehydrogenase (octanoyl-CoA) | Octanoyl-CoA (n-C8:0CoA) + FAD ⇌ FADH2 + Trans-Oct-2-enoyl-CoA | cytoplasm | 1.3.99.3, 1.3.99.-, 1.3.3.6, 1.3.8.8, 1.3.8.7 | fig|222.367.peg.3603 or fig|222.367.peg.550 or fig|222.367.peg.3059 | -
3-hydroxyacyl-CoA dehydratase (3-hydroxyoctanoyl-CoA) | (S)-3-Hydroxyoctanoyl-CoA ⇌ H2O + Trans-Oct-2-enoyl-CoA | cytoplasm | 4.2.1.17, 4.2.1.74 | fig|222.367.peg.3578 or fig|222.367.peg.3579 or fig|222.367.peg.3579 or fig|222.367.peg.5694 or fig|222.367.peg.5694 or fig|222.367.peg.5694 or fig|222.367.peg.2860 or fig|222.367.peg.2860 or fig|222.367.peg.552 or fig|222.367.peg.375 or fig|222.367.peg.375 or fig|222.367.peg.2118 or fig|222.367.peg.2116 or fig|222.367.peg.2101 or fig|222.367.peg.2493 | -
Acyl-CoA dehydrogenase (hexanoyl-CoA) | Hexanoyl-CoA (n-C6:0CoA) + FAD ⇌ FADH2 + Trans-Hex-2-enoyl-CoA | cytoplasm | 1.3.99.3 | fig|222.367.peg.2120 | -
3-hydroxyacyl-CoA dehydratase (3-hydroxyhexanoyl-CoA) | (S)-3-Hydroxyhexanoyl-CoA ⇌ Trans-Hex-2-enoyl-CoA + H2O | cytoplasm | 4.2.1.17, 4.2.1.74 | fig|222.367.peg.3578 or fig|222.367.peg.3579 or fig|222.367.peg.3579 or fig|222.367.peg.5694 or fig|222.367.peg.5694 or fig|222.367.peg.5694 or fig|222.367.peg.2860 or fig|222.367.peg.2860 or fig|222.367.peg.552 or fig|222.367.peg.375 or fig|222.367.peg.375 or fig|222.367.peg.2118 or fig|222.367.peg.2116 or fig|222.367.peg.2101 or fig|222.367.peg.2493 | -
Acyl-CoA dehydrogenase (decanoyl-CoA) | Decanoyl-CoA (n-C10:0CoA) + FAD ⇌ FADH2 + Trans-Dec-2-enoyl-CoA | cytoplasm | 1.3.99.3 | fig|222.367.peg.2120 | -
3-hydroxyacyl-CoA dehydratase (3-hydroxydecanoyl-CoA) | (S)-3-Hydroxydecanoyl-CoA ⇌ Trans-Dec-2-enoyl-CoA + H2O | cytoplasm | 4.2.1.17, 4.2.1.74 | - | -
Acyl-CoA dehydrogenase (tetradecanoyl-CoA) | Tetradecanoyl-CoA (n-C14:0CoA) + FAD ⇌ FADH2 + Trans-Tetradec-2-enoyl-CoA | cytoplasm | 1.3.99.3, 1.3.8.9, 1.3.99.-, 1.3.3.6, 1.3.8.8, 1.3.8.7 | fig|222.367.peg.3603 or fig|222.367.peg.550 or fig|222.367.peg.3059 | -
3-hydroxyacyl-CoA dehydratase (3-hydroxytetradecanoyl-CoA) | (S)-3-Hydroxytetradecanoyl-CoA ⇌ H2O + Trans-Tetradec-2-enoyl-CoA | cytoplasm | 4.2.1.17, 4.2.1.74 | - | -
3-cis-2-trans-enoyl-CoA isomerase | Tetradecenoyl-CoA (n-C14:1CoA) ⇌ Trans-Tetradec-2-enoyl-CoA | cytoplasm | 5.3.3.8 | fig|222.367.peg.2118 | -
3-hydroxyacyl-CoA dehydrogenase (3-oxooctadecanoyl-CoA), peroxisomal | H+ + 3-Oxooctadecanoyl-CoA + NADH ⇌ (S)-3-Hydroxyoctadecanoyl-CoA + NAD+ | cytoplasm | 1.1.1.35 | fig|222.367.peg.5249 or fig|222.367.peg.2872 or fig|222.367.peg.2116 or fig|222.367.peg.3102 | -
Acetyl-CoA acyltransferase (hexadecanoyl-CoA), (r) | 3-Oxooctadecanoyl-CoA + CoA ⇌ Acetyl-CoA + Palmitoyl-CoA (n-C16:0CoA) | cytoplasm | - | fig|222.367.peg.2119 or fig|222.367.peg.132 | -
Acetyl-CoA carboxylase | Acetyl-CoA + ATP + Bicarbonate → H+ + ADP + Phosphate + Malonyl CoA | cytoplasm | 6.4.1.2 | (fig|222.367.peg.2725 and fig|222.367.peg.2073) or fig|222.367.peg.4152 or fig|222.367.peg.628 | -
Malonyl-CoA-ACP transacylase | Malonyl CoA + Acyl carrier protein ⇌ Malonyl-[acyl-carrier protein] + CoA | cytoplasm | 2.3.1.85, 2.3.1.86, 2.3.1.0, 2.3.1.39, 2.3.1.- | fig|222.367.peg.2739 | -
Beta-ketoacyl-ACP synthase | H+ + Acetyl-ACP + Malonyl-[acyl-carrier protein] → Acetoacetyl-ACP + CO2 + Acyl carrier protein | cytoplasm | 2.3.1.180, 2.3.1.85, 2.3.1.86, 2.3.1.179, 2.3.1.-, 2.3.1.41 | fig|222.367.peg.2742 | -
Acetyl-CoA ACP transacylase | Acetyl-CoA + Acyl carrier protein ⇌ Acetyl-ACP + CoA | cytoplasm | 2.3.1.180, 2.3.1.85, 2.3.1.86, 2.3.1.179, 2.3.1.-, 2.3.1.38, 2.3.1.41 | fig|222.367.peg.2742 or fig|222.367.peg.2738 or fig|222.367.peg.5115 | -
Malonyl-ACP decarboxylase | H+ + Malonyl-[acyl-carrier protein] → Acetyl-ACP + CO2 | cytoplasm | 4.1.1.87 | fig|222.367.peg.2742 | -
Beta-ketoacyl-ACP synthase (2) | H+ + Acetyl-CoA + Malonyl-[acyl-carrier protein] → Acetoacetyl-ACP + CoA + CO2 | cytoplasm | 2.3.1.180 | fig|222.367.peg.2738 | -
Acetyl-CoA C-acyltransferase (tetradecanoyl-CoA) (r) | Acetyl-CoA + Tetradecanoyl-CoA (n-C14:0CoA) ⇌ 3-Oxohexadecanoyl-CoA + CoA | cytoplasm | 2.3.1.9, 2.3.1.16, 2.3.1.155 | fig|222.367.peg.726 or fig|222.367.peg.2828 or fig|222.367.peg.551 or fig|222.367.peg.262 or fig|222.367.peg.3986 or fig|222.367.peg.3979 or fig|222.367.peg.2119 or fig|222.367.peg.2115 or fig|222.367.peg.3057 or fig|222.367.peg.132 | -
3-hydroxyacyl-CoA dehydrogenase (3-oxohexadecanoyl-CoA) | 3-Oxohexadecanoyl-CoA + H+ + NADH ⇌ NAD+ + (S)-3-Hydroxyhexadecanoyl-CoA | cytoplasm | 1.1.1.35, 1.1.1.211 | fig|222.367.peg.5249 or fig|222.367.peg.2872 or fig|222.367.peg.552 or fig|222.367.peg.552 or fig|222.367.peg.2116 or fig|222.367.peg.3102 | -
3-hydroxyacyl-CoA dehydratase (3-hydroxyhexadecanoyl-CoA) | (S)-3-Hydroxyhexadecanoyl-CoA ⇌ H2O + Trans-Hexadec-2-enoyl-CoA | cytoplasm | 4.2.1.17, 4.2.1.74 | fig|222.367.peg.2118 | -
Acyl-CoA dehydrogenase (hexadecanoyl-CoA) | Palmitoyl-CoA (n-C16:0CoA) + FAD ⇌ FADH2 + Trans-Hexadec-2-enoyl-CoA | cytoplasm | 1.3.99.3, 1.3.8.9, 1.3.99.-, 1.3.3.6, 1.3.8.8, 1.3.8.7 | fig|222.367.peg.3603 or fig|222.367.peg.550 or fig|222.367.peg.3059 | -
3-cis-2-trans-enoyl-CoA isomerase | Hexadecenoyl-CoA (n-C16:1CoA) ⇌ Trans-Hexadec-2-enoyl-CoA | cytoplasm | 5.3.3.8 | fig|222.367.peg.2118 | -
Acetyl-CoA C-acyltransferase (butanoyl-CoA) (r) | Acetyl-CoA + Butanoyl-CoA ⇌ 3-Oxohexanoyl-CoA + CoA | cytoplasm | 2.3.1.9, 2.3.1.16 | fig|222.367.peg.726 or fig|222.367.peg.2828 or fig|222.367.peg.551 or fig|222.367.peg.262 or fig|222.367.peg.3986 or fig|222.367.peg.3979 or fig|222.367.peg.2119 or fig|222.367.peg.2115 or fig|222.367.peg.3057 or fig|222.367.peg.132 | -
3-hydroxyacyl-CoA dehydrogenase (3-oxohexanoyl-CoA) | H+ + 3-Oxohexanoyl-CoA + NADH ⇌ NAD+ + (S)-3-Hydroxyhexanoyl-CoA | cytoplasm | 1.1.1.35, 1.1.1.211 | fig|222.367.peg.5249 or fig|222.367.peg.2872 or fig|222.367.peg.2116 or fig|222.367.peg.3102 | -
Acetyl-CoA C-acyltransferase (hexanoyl-CoA) (r) | Acetyl-CoA + Hexanoyl-CoA (n-C6:0CoA) ⇌ 3-Oxooctanoyl-CoA + CoA | cytoplasm | 2.3.1.9 | fig|222.367.peg.132 | -
3-hydroxyacyl-CoA dehydrogenase (3-oxooctanoyl-CoA) | H+ + 3-Oxooctanoyl-CoA + NADH ⇌ NAD+ + (S)-3-Hydroxyoctanoyl-CoA | cytoplasm | 1.1.1.35, 1.1.1.211 | fig|222.367.peg.5249 or fig|222.367.peg.2872 or fig|222.367.peg.552 or fig|222.367.peg.2118 or fig|222.367.peg.2116 or fig|222.367.peg.3102 | -
Acetyl-CoA C-acyltransferase (octanoyl-CoA) (r) | Acetyl-CoA + Octanoyl-CoA (n-C8:0CoA) ⇌ 3-Oxodecanoyl-CoA + CoA | cytoplasm | 2.3.1.9, 2.3.1.16 | fig|222.367.peg.726 or fig|222.367.peg.2828 or fig|222.367.peg.551 or fig|222.367.peg.262 or fig|222.367.peg.3986 or fig|222.367.peg.3979 or fig|222.367.peg.2119 or fig|222.367.peg.2115 or fig|222.367.peg.3057 or fig|222.367.peg.132 | -
3-hydroxyacyl-CoA dehydrogenase (3-oxodecanoyl-CoA) | H+ + 3-Oxodecanoyl-CoA + NADH ⇌ NAD+ + (S)-3-Hydroxydecanoyl-CoA | cytoplasm | 1.1.1.35, 1.1.1.211 | fig|222.367.peg.5249 or fig|222.367.peg.2872 or fig|222.367.peg.552 or fig|222.367.peg.552 or fig|222.367.peg.2116 or fig|222.367.peg.3102 | -
Acetyl-CoA C-acyltransferase (decanoyl-CoA) (r) | Acetyl-CoA + Decanoyl-CoA (n-C10:0CoA) ⇌ 3-Oxododecanoyl-CoA + CoA | cytoplasm | 2.3.1.9 | fig|222.367.peg.132 | -
3-hydroxyacyl-CoA dehydrogenase (3-oxododecanoyl-CoA) | H+ + 3-Oxododecanoyl-CoA + NADH ⇌ NAD+ + (S)-3-Hydroxydodecanoyl-CoA | cytoplasm | 1.1.1.35, 1.1.1.211 | fig|222.367.peg.5249 or fig|222.367.peg.2872 or fig|222.367.peg.552 or fig|222.367.peg.552 or fig|222.367.peg.2116 or fig|222.367.peg.3102 | -
Acetyl-CoA C-acyltransferase (dodecanoyl-CoA) (r) | Acetyl-CoA + Dodecanoyl-CoA (n-C12:0CoA) ⇌ 3-Oxotetradecanoyl-CoA + CoA | cytoplasm | 2.3.1.9, 2.3.1.16 | fig|222.367.peg.726 or fig|222.367.peg.2828 or fig|222.367.peg.551 or fig|222.367.peg.262 or fig|222.367.peg.3986 or fig|222.367.peg.3979 or fig|222.367.peg.2119 or fig|222.367.peg.2115 or fig|222.367.peg.3057 or fig|222.367.peg.132 | -
3-hydroxyacyl-CoA dehydrogenase (3-oxotetradecanoyl-CoA) | H+ + 3-Oxotetradecanoyl-CoA + NADH ⇌ NAD+ + (S)-3-Hydroxytetradecanoyl-CoA | cytoplasm | 1.1.1.35, 1.1.1.211 | fig|222.367.peg.5249 or fig|222.367.peg.2872 or fig|222.367.peg.552 or fig|222.367.peg.552 or fig|222.367.peg.2116 or fig|222.367.peg.3102 | -
Acetyl-CoA C-acetyltransferase | 2 Acetyl-CoA ⇌ Acetoacetyl-CoA + CoA | cytoplasm | 2.3.1.9 | fig|222.367.peg.132 | -
3-hydroxyacyl-CoA dehydrogenase (acetoacetyl-CoA) | H+ + Acetoacetyl-CoA + NADH ⇌ (S)-3-Hydroxybutanoyl-CoA + NAD+ | cytoplasm | 1.1.1.35 | fig|222.367.peg.5249 or fig|222.367.peg.2872 or fig|222.367.peg.2116 or fig|222.367.peg.3102 or fig|222.367.peg.552 or fig|222.367.peg.118 or fig|222.367.peg.2118 | -
3-hydroxyacyl-CoA dehydratase (3-hydroxybutanoyl-CoA) | (S)-3-Hydroxybutanoyl-CoA ⇌ H2O + Crotonoyl-CoA | cytoplasm | 4.2.1.150, 4.2.1.17, 4.2.1.55 | fig|222.367.peg.3578 or fig|222.367.peg.3579 or fig|222.367.peg.3579 or fig|222.367.peg.5694 or fig|222.367.peg.5694 or fig|222.367.peg.5694 or fig|222.367.peg.2860 or fig|222.367.peg.2860 or fig|222.367.peg.552 or fig|222.367.peg.375 or fig|222.367.peg.375 or fig|222.367.peg.2118 or fig|222.367.peg.2116 or fig|222.367.peg.2101 or fig|222.367.peg.2493 | -
Acyl-CoA dehydrogenase (butanoyl-CoA) | FADH2 + Crotonoyl-CoA → Butanoyl-CoA + FAD | cytoplasm | - | fig|222.367.peg.2353 | -
Acyl-CoA dehydrogenase (butanoyl-CoA) | Butanoyl-CoA + FAD → FADH2 + Crotonoyl-CoA | cytoplasm | 1.3.99.3, 1.3.8.1, 1.3.99.-, 1.3.3.6, 1.3.8.7 | fig|222.367.peg.2353 or fig|222.367.peg.3060 | -
Acetyl-CoA:oxalate CoA-transferase | Acetyl-CoA + Oxalate ⇌ Acetate + Oxalyl-CoA | cytoplasm | - | fig|222.367.peg.5248 | -

Genes: fig|222.367.peg.2725, fig|222.367.peg.2073, fig|222.367.peg.4152, fig|222.367.peg.628, fig|222.367.peg.2742, fig|222.367.peg.5249, fig|222.367.peg.2872, fig|222.367.peg.552, fig|222.367.peg.2116, fig|222.367.peg.3102, fig|222.367.peg.3578, fig|222.367.peg.3579, fig|222.367.peg.5694, fig|222.367.peg.2860, fig|222.367.peg.375, fig|222.367.peg.2118, fig|222.367.peg.2101, fig|222.367.peg.2493, fig|222.367.peg.2739, fig|222.367.peg.2738, fig|222.367.peg.5115, fig|222.367.peg.726, fig|222.367.peg.2828, fig|222.367.peg.551, fig|222.367.peg.262, fig|222.367.peg.3986, fig|222.367.peg.3979, fig|222.367.peg.2119, fig|222.367.peg.2115, fig|222.367.peg.3057, fig|222.367.peg.132, fig|222.367.peg.3617, fig|222.367.peg.3601, fig|222.367.peg.3255, fig|222.367.peg.255, fig|222.367.peg.118, fig|222.367.peg.3603, fig|222.367.peg.550, fig|222.367.peg.3059, fig|222.367.peg.2120, fig|222.367.peg.2353, fig|222.367.peg.5248, fig|222.367.peg.3060